One subsystem of KBase model GCF_000832605.1, a genome-scale metabolic model of Bacillus mycoides: 5 reactions and 4 genes.
The model file names no subsystems; reactions are grouped by the subsystem or pathway that their identifiers have in BiGG, VMH, KEGG or MetaCyc, so a group may be only a fragment of its pathway.

1. carbonate hydro-lyase (carbon-dioxide-forming), EC 4.2.1.1
   H+ + H2CO3 ⇌ H2O + CO2  (cytosol)
   Genes: BG05_RS07995 and BG05_RS06525
   KEGG R00132

2. nitric oxide, NAD(P)H2:oxygen oxidoreductase, EC 1.14.12.17
   NADH + 2 O2 + 2 NO ⇌ NAD + H+ + 2 Nitrate  (cytosol)
   Genes: BG05_RS23850
   KEGG R05724

3. nitric oxide, NADPH2:oxygen oxidoreductase, EC 1.14.12.17
   NADPH + 2 O2 + 2 NO ⇌ NADP + H+ + 2 Nitrate  (cytosol)
   Genes: BG05_RS23850
   KEGG R05725

4. Cyanate C-N-lyase, EC 4.2.1.104
   H+ + H2CO3 + Cyanate ⇌ CO2 + Carbamate  (cytosol)
   Genes: BG05_RS06520
   KEGG R03546

5. carbamate hydro-lyase, EC 3.5.1.110, 4.2.1.104
   2 H+ + Carbamate ⇌ CO2 + NH3  (cytosol)
   Genes: BG05_RS06520
   KEGG R07316

Subsystem: Nitrogen metabolism